AGORA2 Escherichia coli DEC11A, a genome-scale metabolic model of Escherichia coli DEC11A: subsystems with one or two reactions

1. 2-Isopentenyl-diphosphate:ATP delta2-isopentenyltransferase
   ATP + Dimethylallyl diphosphate + H+ <-> Isopentenyladenosine-5-triphosphate + Diphosphate  (cytosol)
   Genes: BE91_RS06780 or WP_000764733.1
2. 2-Isopentenyl-diphosphate:ADP delta2-isopentenyltransferase
   ADP + Dimethylallyl diphosphate + H+ <-> Isopnetenyladenosine-5-diphosphate + Diphosphate  (cytosol)
   Genes: WP_000764733.1 or BE91_RS06780
Subsystem: Zeatin biosynthesis

1. (3S)-3-Hydroxyacyl-CoA:NAD+ oxidoreductase
   (Hydroxymethylphenyl)succinyl-CoA + NAD+ <-> Benzoylsuccinyl-CoA + H+ + NADH  (cytosol)
   Genes: BE91_RS11760 or BE91_RS03540
2. 4-Carboxymethyl-4-methylbut-2-en-1,4-olide methylmutase
   4-Methylmuconolactone <-> 3-Methylmuconolactone  (cytosol)
   Genes: WP_001295318.1
Subsystem: Toluene degradation

1. 3-Hydroxypropionyl-CoA hydro-lyase
   3-hydroxypropanoyl-CoA(4-) <-> H2O + acryloyl-CoA(4-)  (cytosol)
   Genes: (BE91_RS11760 or BE91_RS03540) or (WP_001069467.1 or BE91_RS14230)
Subsystem: Carbon fixation pathways in prokaryotes

1. 2-Aminobut-2-enoate aminohydrolase (spontaneous)
   2-Aminobut-2-enoate + H2O <-> 2-Oxobutanoate + Ammonium  (cytosol)
   Genes: BE91_RS13650
Subsystem: Glycine, serine and threonine metabolism

1. biuret amidohydrolase
   Biuret + H2O <-> Allophanate + Ammonium  (cytosol)
   Genes: WP_000114984.1 or BE91_RS06295
2. Biuret amidohydrolase
   Biuret + H2O + H+ <-> CO2 + Ammonium + Urea  (cytosol)
   Genes: BE91_RS06295 or WP_000114984.1
Subsystem: Atrazine degradation

1. Benzamide diffusion extracellular to periplasm
   Benzamide [extracellular space] <-> Benzamide [periplasm]
Subsystem: Transport, extracellular

1. (3S)-citryl-CoA oxaloacetate-lyase (acetyl-CoA-forming)
   (3S)-Citryl-CoA <-> Acetyl-CoA + H+ + Oxaloacetate  (cytosol)
   Genes: BE91_RS18390 or WP_000478706.1
Subsystem: C5-branched dibasic acid metabolism

1. Cytochrome c peroxidase, EC 1.11.1.5
   2 Ferrocytochrome C + Hydrogen peroxide + 2 H+ -> 2 Ferricytochrome c + 2 H2O  (cytosol)
   Genes: WP_000784821.1
2. Inorganic Diphosphatase, EC 3.6.1.1
   H2O + Diphosphate -> H+ + 2 phosphate  (cytosol)
   Genes: BE91_RS01555 or WP_000055072.1
Subsystem: Oxidative phosphorylation

1. 3alpha,7alpha,24-trihydroxy-5beta-cholestanoyl-CoA oxidoreductase (NAD)
   25(S)-trihydroxycoprostanoyl-CoA + NAD+ <-> 3a,7a-Dihydroxy-5b-24-oxocholestanoyl-CoA + H+ + NADH  (cytosol)
   Genes: BE91_RS03540 or BE91_RS11760
2. 11-Deoxycorticosterone ketol-isomerase
   11-deoxycorticosterone <-> 20-Hydroxy-3-oxopregn-4-en-21-al  (cytosol)
   Genes: BE91_RS09275 or WP_000724138.1
Subsystem: Steroid metabolism

1. isochorismatase, EC 3.3.2.1
   H2O + Isochorismate -> 2,3-Dihydro-2,3-dihydroxybenzoate + Pyruvate  (cytosol)
   Genes: BE91_RS21740
2. 2,3-dihydro-2,3-dihydroxybenzoate dehydrogenase, EC 1.3.1.28
   2,3-Dihydro-2,3-dihydroxybenzoate + NAD+ <-> 2,3-Dihydroxybenzoate + H+ + NADH  (cytosol)
   Genes: BE91_RS21735
Subsystem: Biosynthesis of siderophore group nonribosomal peptides

1. CDP-4-dehydro-3,6-dideoxy-D-glucose:NAD+ 3-oxydoreductase
   CDP-4-dehydro-3-6-dideoxy-D-glucose + H2O + NAD+ <-> CDP-4-dehydro-6-deoxy-D-glucose + H+ + NADH  (cytosol)
   Genes: WP_000643332.1
2. CDP-4-dehydro-3,6-dideoxy-D-glucose:NADP+ 3-oxydoreductase
   CDP-4-dehydro-3-6-dideoxy-D-glucose + H2O + NADP+ <-> CDP-4-dehydro-6-deoxy-D-glucose + H+ + NADPH  (cytosol)
   Genes: WP_000643332.1
Subsystem: Polyketide sugar unit biosynthesis

1. 2,3-Dimethylmalate pyruvate-lyase
   2,3-Dimethylmalate <-> Propionate + Pyruvate  (cytosol)
   Genes: WP_000639996.1
Subsystem: Nicotine degradation

1. NADH:trimethylamine-N-oxide oxidoreductase, irreversible
   FAD + H2O + trimethylamine -> FADH2 + H+ + Trimethylamine N-oxide  (cytosol)
   Genes: BE91_RS14085 or BE91_RS18850
2. NADH:trimethylamine-N-oxide oxidorductase, irreversible
   2 H+ + NADH + Trimethylamine N-oxide -> H2O + NAD+ + trimethylamine  (cytosol)
   Genes: BE91_RS14085 or BE91_RS18850
Subsystem: Primary amine metabolism

1. (Gibberellin-9),2-oxoglutarate:oxygen oxidoreductase (3beta-hydroxylating)
   2-Oxoglutarate + Gibberellin A9 + O2 <-> CO2 + Gibberellin A4 + Succinate  (cytosol)
   Genes: WP_000004049.1
2. (Gibberellin-20),2-oxoglutarate:oxygen oxidoreductase (3beta-hydroxylating)
   2-Oxoglutarate + Gibberellin 20 + O2 -> CO2 + Gibberellin 1 + Succinate  (cytosol)
   Genes: WP_000004049.1
Subsystem: Diterpenoid biosynthesis

1. B-galactosidase (Lactulose)
   H2O + Lactulose -> D-Fructose + D-Galactose  (cytosol)
   Genes: 868186.3.265_12.peg or 868186.3.3682_12.peg
Subsystem: Heparan sulfate degradation

1. glutamyl-tRNA reductase, EC 1.2.1.70
   L-Glutamyl-tRNA(Glu) + H+ + NADPH -> L-Glutamate 1-semialdehyde + NADP+ + tRNA (Glu)  (cytosol)
   Genes: BE91_RS17480 or WP_000173200.1
2. Glutamyl-tRNA synthetase, EC 6.1.1.17
   ATP + L-glutamate + tRNA (Glu) -> AMP + L-Glutamyl-tRNA(Glu) + Diphosphate  (cytosol)
   Genes: BE91_RS11540
Subsystem: tRNA Charging

1. Beta-Galactosidase, EC 3.2.1.23
   gibberellin A1(1-) + H2O -> GA2 + D-Galactose  (cytosol)
   Genes: BE91_RS22905
Subsystem: Glycosphingolipid metabolism

1. Glutathione Peroxidase, EC 1.11.1.9
   5(S)-HPETE(1-) + 2 Reduced glutathione -> 5(S)-HETE + Oxidized glutathione + H2O  (cytosol)
   Genes: WP_001154187.1 or BE91_RS14895
Subsystem: Arachidonic acid metabolism

1. Propanoyl Coenzyme A C-Acyltransferase cytosolic
   3a,7a-Dihydroxy-5b-24-oxocholestanoyl-CoA + CoA -> chenodeoxycholoyl coenzyme a + Propanoyl-CoA  (cytosol)
   Genes: WP_001342766.1 or BE91_RS22915
2. Alcohol Dehydrogenase Bile Acid Biosynthesis
   NAD+ + 5beta-cholestane-3alpha,7alpha,26-triol <-> H+ + NADH + 3alpha,7alpha-dihydroxy-5beta-cholestan-26-al  (cytosol)
   Genes: BE91_RS15995 or BE91_RS04780 or BE91_RS01380 or WP_001434662.1 or BE91_RS17340 or WP_000855625.1 or WP_000737339.1 or BE91_RS22990
Subsystem: Bile acid synthesis

1. 3-Sulfoalanine Carboxy-Lyase, EC 4.1.1.15, 4.1.1.29
   L-cysteate(1-) + H+ -> CO2 + Taurine  (cytosol)
   Genes: WP_000978651.1 or WP_001295380.1
2. L-arginine:taurine amidinotransferase
   L-arginine + Taurine <-> Ornithine + Taurocyamine  (cytosol)
   Genes: BE91_RS20415 or BE91_RS03010 or BE91_RS00660 or BE91_RS11270
Subsystem: Taurine and hypotaurine metabolism

1. [Protein]-L-serine epimerase
   Protein serine <-> [Protein]-D-serine  (cytosol)
   Genes: BE91_RS02900 or WP_000201827.1
2. ATP:protein-L-histidine N(pi)-phosphotransferase
   ATP + Protein histidine -> ADP + H+ + Protein N-pros-phosphohistidine  (cytosol)
   Genes: BE91_RS07080 or WP_000095707.1 or BE91_RS11980
Subsystem: Histone phosphorylation

1. cis-2-Methyl-5-isopropylhexa-2,5-dienal dehydrogenase
   cis-2-Methyl-5-isopropylhexa-2,5-dienal + H2O + NAD+ <-> cis-2-Methyl-5-isopropylhexa-2,5-dienoic acid + 2 H+ + NADH  (cytosol)
   Genes: WP_001289165.1 or BE91_RS05630 or WP_000799956.1
2. trans-2-Methyl-5-isopropylhexa-2,5-dienal dehydrogenase
   H2O + NAD+ + trans-2-Methyl-5-isopropylhexa-2,5-dienal <-> 2 H+ + NADH + trans-2-Methyl-5-isopropylhexa-2,5-dienoic acid  (cytosol)
   Genes: WP_001289165.1 or BE91_RS05630 or WP_000799956.1
Subsystem: Limonene and pinene degradation

1. Spore photoproduct lyase (EC 4.1.99.-)
   2-Methylnaphthalene + Fumarate -> Naphthyl-2-methyl-succinic acid  (cytosol)
   Genes: WP_001076997.1
2. Acetyl-CoA:acetoacetyl-CoA transferase, alpha subunit (EC 2.8.3.8), EC 2.8.3.-
   Naphthyl-2-methyl-succinic acid + Succinyl-CoA <-> Naphthyl-2-methyl-succinyl-CoA + Succinate  (cytosol)
   Genes: BE91_RS14985 and BE91_RS14985
Subsystem: Naphthalene degradation

1. Ornithine racemase
   Ornithine <-> D-ornithinium(1+)  (cytosol)
   Genes: BE91_RS11760 or BE91_RS03540
Subsystem: D-Arginine and D-ornithine metabolism

1. (Z)-phenylacetaldehyde-oxime hydro-lyase
   (Z)-Phenylacetaldehyde oxime <-> Benzyl cyanide + H2O  (cytosol)
   Genes: BE91_RS02440 or WP_001147310.1 or WP_000197840.1 or BE91_RS17585
Subsystem: Cyanoamino acid metabolism

1. (R)-Pantetheine Amidohydrolase, EC 3.5.1.92
   H2O + pantetheine -> cysteaminium + (R)-Pantothenate  (cytosol)
   Genes: BE91_RS14735 or WP_000368492.1
2. ATP:Pantothenate 4-Phosphotransferase, EC 2.7.1.33
   N-[(R)-pantothenoyl]-L-cysteinate + ATP <-> N-((R)-4-Phosphopantothenoyl)-L-cysteine + ADP + H+  (cytosol)
   Genes: BE91_RS02855
Subsystem: CoA catabolism

1. RE1944, EC 2.3.1.65
   ATP + Lipoate <-> lipoyl-AMP(1-) + Diphosphate  (cytosol)
   Genes: BE91_RS00780 or BE91_RS00775
Subsystem: Lipoate metabolism

1. Sedoheptulose 1,7-bisphosphate 1-phosphohydrolase
   H2O + Sedoheptulose 1,7-bisphosphate -> phosphate + Sedoheptulose 7-phosphate  (cytosol)
   Genes: BE91_RS13220
Subsystem: Carbon fixation in photosynthetic organisms

1. S-Adenosyl-L-methionine:unsaturated-phospholipid methyltransferase
   S-Adenosyl-L-methionine + Phospholipid olefinic fatty acid <-> S-Adenosyl-L-homocysteine + H+ + Phospholipid methylene fatty acid  (cytosol)
   Genes: BE91_RS03595
Subsystem: Isoquinoline alkaloid biosynthesis

1. Selenophosphate Synthase, EC 2.7.9.3
   ATP + H2O + Selenide -> AMP + phosphate + Selenophosphate  (cytosol)
   Genes: BE91_RS14635 or (WP_001299203.1 or WP_000371928.1)
Subsystem: Selenoamino acid metabolism